# Cardiolipin Biosynthesis CL(a-13:0/18:2(9Z,11Z)/i-19:0/i-18:0) (SMP0043567, PW044471)

Organism: Homo sapiens
Category: Disease

## Description
Cardiolipin (CL) is an important component of the inner mitochondrial membrane where it constitutes about 20% of the total lipid composition. It is essential for the optimal function of numerous enzymes that are involved in mitochondrial energy metabolism. (Wikipedia) Cardiolipin biosynthesis occurs mainly in the mitochondria, but there also exists an alternative synthesis route for CDP-diacylglycerol that takes place in the endoplasmic reticulum. This second route may supplement this pathway. All membrane-localized enzymes are coloured dark green in the image. First, dihydroxyacetone phosphate (or glycerone phosphate) from glycolysis is used by the cytosolic enzyme glycerol-3-phosphate dehydrogenase [NAD(+)] to synthesize sn-glycerol 3-phosphate. Second, the mitochondrial outer membrane enzyme glycerol-3-phosphate acyltransferase esterifies an acyl-group to the sn-1 position of sn-glycerol 3-phosphate to form 1-acyl-sn-glycerol 3-phosphate (lysophosphatidic acid or LPA). Third, the enzyme 1-acyl-sn-glycerol-3-phosphate acyltransferase converts LPA into phosphatidic acid (PA or 1,2-diacyl-sn-glycerol 3-phosphate) by esterifying an acyl-group to the sn-2 position of the glycerol backbone. PA is then transferred to the inner mitochondrial membrane to continue cardiolipin synthesis. Fourth, magnesium-dependent phosphatidate cytidylyltransferase catalyzes the conversion of PA into CDP-diacylglycerol. Fifth, CDP-diacylglycerol--glycerol-3-phosphate 3-phosphatidyltransferase synthesizes phosphatidylglycerophosphate (PGP). Sixth, phosphatidylglycerophosphatase and protein-tyrosine phosphatase dephosphorylates PGP to form phosphatidylglycerol (PG). Last, cardiolipin synthase catalyzes the synthesis of cardiolipin by transferring a phosphatidyl group from a second CDP-diacylglycerol to PG. It requires a divalent metal cation cofactor. Newly synthesized cardiolipins undergo remodeling, a process carried out by the enzyme tafazzin. A mutated tafazzin gene disrupts this post-synthetic remodeling and causes Barth syndrome (BTHS), an X-linked human disease (PMID: 16973164). BTHS patients seem to lack acyl specificity and consequently, many potential cardiolipin species can exist (PMID: 16226238).

## Reactions and transport
1. NADH + Dihydroxyacetone phosphate + Hydrogen Ion => NAD + Glycerol 3-phosphate; enzyme: Glycerol-3-phosphate dehydrogenase [NAD(+)], cytoplasmic (GPD1)
2. Anteisotridecanoyl-CoA + Glycerol 3-phosphate => Coenzyme A + LPA(a-13:0/0:0); enzyme: Glycerol-3-phosphate acyltransferase 1, mitochondrial (GPAM)
3. LPA(a-13:0/0:0) + (9Z,11Z)-Octadecadienoyl-CoA => Coenzyme A + PA(a-13:0/18:2(9Z,11Z)); enzyme: 1-acyl-sn-glycerol-3-phosphate acyltransferase epsilon (AGPAT5)
4. Cytidine triphosphate + PA(a-13:0/18:2(9Z,11Z)) => CDP-DG(a-13:0/18:2(9Z,11Z)) + Pyrophosphate; enzyme: Phosphatidate cytidylyltransferase 2 (CDS2); EC 2.7.7.41
5. CDP-DG(a-13:0/18:2(9Z,11Z)) + Glycerol 3-phosphate => Cytidine monophosphate + PGP(a-13:0/18:2(9Z,11Z)); enzyme: CDP-diacylglycerol--glycerol-3-phosphate 3-phosphatidyltransferase, mitochondrial (PGS1); EC 2.7.8.5
6. Water + PGP(a-13:0/18:2(9Z,11Z)) => PG(a-13:0/18:2(9Z,11Z)) + Phosphate; enzyme: Phosphatidylglycerophosphatase and protein-tyrosine phosphatase 1 (PTPMT1)
7. PG(a-13:0/18:2(9Z,11Z)) + CDP-DG(i-19:0/i-18:0) => Cytidine monophosphate + CL(a-13:0/18:2(9Z,11Z)/i-19:0/i-18:0); enzyme: Cardiolipin synthase (CRLS1)

## Linked pathways
Glycolysis via Dihydroxyacetone phosphate

## Proteins
Phosphatidate cytidylyltransferase 2 (CDS2, O95674); Cardiolipin synthase (CRLS1, Q9UJA2); CDP-diacylglycerol--glycerol-3-phosphate 3-phosphatidyltransferase, mitochondrial (PGS1, Q32NB8); Glycerol-3-phosphate acyltransferase 1, mitochondrial (GPAM, Q9HCL2); Glycerol-3-phosphate dehydrogenase [NAD(+)], cytoplasmic (GPD1, P21695); Phosphatidylglycerophosphatase and protein-tyrosine phosphatase 1 (PTPMT1, Q8WUK0); 1-acyl-sn-glycerol-3-phosphate acyltransferase epsilon (AGPAT5, Q9NUQ2)

## Metabolites
(9Z,11Z)-Octadecadienoyl-CoA; Anteisotridecanoyl-CoA; CDP-DG(a-13:0/18:2(9Z,11Z)); CDP-DG(i-19:0/i-18:0); CL(a-13:0/18:2(9Z,11Z)/i-19:0/i-18:0); Coenzyme A; Cytidine monophosphate; Cytidine triphosphate; Dihydroxyacetone phosphate; Glycerol 3-phosphate; Hydrogen Ion; LPA(a-13:0/0:0); NAD; NADH; PA(a-13:0/18:2(9Z,11Z)); PG(a-13:0/18:2(9Z,11Z)); PGP(a-13:0/18:2(9Z,11Z)); Phosphate; Pyrophosphate; Water

## References
PMID 16678169, PMID 21173190, PMID 22409430, PMID 18238778, PMID 16460752, PMID 24549054, PMID 7772607, PMID 14702039, PMID 17974005